1121308.8.PATRIC.KEGGprot.bhi (csbl/cdifficile_diet_interactions): Histidine metabolism
Organism: an organism or community that the file does not name
14 reactions and 21 genes.
The model file names no subsystems; reactions are grouped by the subsystem or pathway that their identifiers have in BiGG, VMH, KEGG or MetaCyc, so a group may be only a fragment of its pathway.
Gene identifiers with a prefix, such as abi:Aboo_1291, appear to be sequence matches in KEGG and can belong to other species.

reaction | equation | compartment | EC | gene rule | PMID
rxn01642_c: 4-imidazolone-5-propanoate amidohydrolase | 4-Imidazolone-5-propanoate + H2O → N-Formimino-L-glutamate | cytosol | 3.5.2.7 | abi:Aboo_1291 or tpk:JO40_03860 | -
rxn01641_c: 5-Formiminotetrahydrofolate:L-glutamate N-formiminotransferase | 5-Formiminotetrahydrofolate + L-Glutamate ⇌ Tetrahydrofolate + N-Formimino-L-glutamate | cytosol | 2.1.2.5 | bbau:AEM51_01765 | -
rxn19213_c: Phosphoribosyladenosine Triphosphate:Pyrophosphate Phosphoribosyltransferase | PRPP + ATP → Phosphoribosyl-ATP + PPi + H+ | cytosol | 2.4.2.17 | cdc:CD196_1419 or cdf:CD630_15480 | -
rxn19898_c: Phosphoribosyl-Atp Pyrophosphatase | H2O + Phosphoribosyl-ATP → Phosphoribosyl-AMP + PPi + 2 H+ | cytosol | 3.6.1.31 | cdf:CD630_15540 | -
rxn30697_c: 1-(5-phospho-D-ribosyl)-AMP 1,6-hydrolase | H2O + Phosphoribosyl-AMP ⇌ phosphoribosylformiminoaicar-phosphate | cytosol | 3.5.4.19 | cdf:CD630_15540 | -
rxn20608_c: 1-(5-Phosphoribosyl)-5-[(5-Phosphoribosylamino)Methylideneamino]Imidazole-4-Carboxamide Ketol-Isomerase | phosphoribosylformiminoaicar-phosphate ⇌ phosphoribulosylformimino-AICAR-phosphate | cytosol | 5.3.1.16 | cdf:CD630_15520 | -
rxn19830_c: GLUTAMIDOTRANS-RXN | L-Glutamine + phosphoribulosylformimino-AICAR-phosphate → D-erythro-imidazol-glycerol-phosphate + L-Glutamate + H+ + AICAR | cytosol | 2.4.2.-, 4.1.3.-, 4.3.2.10 | cdf:CD630_15510 or cdf:CD630_15530 | -
rxn38148_c: 5-Amino-2-oxopentanoate:2-oxoglutarate aminotransferase | imidazole acetol-phosphate + L-Glutamate ⇌ 2-Oxoglutarate + L-histidinol-phosphate | cytosol | 2.6.1.9 | cdf:CD630_15490 or tep:TepRe1_2041 or cdf:CD630_22000 | -
rxn30698_c: HISTIDPHOS-RXN | L-histidinol-phosphate + H2O → L-Histidinol + Phosphate | cytosol | 3.1.3.15 | cdf:CD630_10690 or cdf:CD630_21910 or pste:PSTEL_21570 or cdf:CD630_07370 or meku:HUW50_06775 or ert:EUR_24750 | -
rxn19896_c: Histidinol dehydrogenase | NAD + L-Histidinol ⇌ NADH + H+ + L-Histidinal | cytosol | 1.1.1.23 | cdf:CD630_15820 | -
rxn19892_c: Histidinal dehydrogenase | L-Histidinal + H2O + NAD ⇌ L-Histidine + NADH + 2 H+ | cytosol | 1.1.1.23 | cdf:CD630_15820 | -
rxn30708_c: D-erythro-1-(Imidazol-4-yl)glycerol 3-phosphate hydro-lyase | D-erythro-imidazol-glycerol-phosphate → H2O + imidazole acetol-phosphate | cytosol | 4.2.1.19 | cdf:CD630_15500 | -
rxn32516_c: Imidazole acetaldehyde:NAD+ oxidoreductase | Imidazole acetaldehyde + H2O + NAD ⇌ 4-Imidazoleacetate + NADH + 2 H+ | cytosol | 1.2.1.3 | cdf:CD630_22060 | -
rxn02085_c: 4,5-Dihydro-4-oxo-5-imidazolepropanoate hydro-lyase | 4-Imidazolone-5-propanoate ⇌ H2O + Urocanate | cytosol | 4.2.1.49 | - | -